One subsystem of AGORA2 Escherichia coli KTE170, a genome-scale metabolic model of Escherichia coli KTE170, version 2.01: 21 reactions and 16 genes.

1. adenosylcobinamide amidohydrolase, EC 3.5.1.90
   adenosyl-cobyric acid + 1-Aminopropan-2-ol <-> Adenosyl cobinamide + H2O  (cytosol)
   Genes: WP_001307158.1

2. Adenosyl cobinamide kinase, EC 2.7.1.156
   Adenosyl cobinamide + ATP -> Adenosyl cobinamide phosphate + ADP + H+  (cytosol)
   Genes: A31O_RS11195 or (WP_000951845.1 or A31O_RS21710)

3. Adenosyl cobinamide phosphate guanyltransferase, EC 2.7.1.156
   Adenosyl cobinamide phosphate + GTP + H+ -> Adenosine-GDP-cobinamide + Diphosphate  (cytosol)
   Genes: 1182737.3.2875_35.peg

4. Adenosylcobalamin 5-phosphate synthase, EC 3.1.3.73
   Adenosine-GDP-cobinamide + N1-(alpha-D-ribosyl)-5,6-dimethylbenzimidazole -> Adenosylcobalamin + GMP + H+  (cytosol)
   Genes: 1182737.3.2874_37.peg

5. cob(I)alamin adenosyltransferase, EC 2.5.1.17
   ATP + Cob(I)alamin + H+ <-> Adenosylcobalamin + triphosphate(5-)  (cytosol)

6. Cobinamide adenyltransferase, EC 2.5.1.17
   ATP + Cobinamide + H+ <-> Adenosyl cobinamide + triphosphate(5-)  (cytosol)
   Genes: A31O_RS18120 or A31O_RS14995

7. Adenosyl cobinamide kinase (GTP), EC 2.7.1.156
   Adenosyl cobinamide + GTP -> Adenosyl cobinamide phosphate + GDP + H+  (cytosol)
   Genes: A31O_RS11195 or (A31O_RS21710 or WP_000951845.1)

8. adenosylcobinamide-phosphate synthase, EC 6.3.1.10
   adenosyl-cobyric acid + 1-Aminopropan-2-ol + ATP -> Adenosyl cobinamide + ADP + H+ + phosphate  (cytosol)
   Genes: 1182737.3.1808.peg

9. adenosylcobinamide-phosphate synthase, EC 6.3.1.10
   adenosyl-cobyric acid + D-1-Aminopropan-2-ol O-phosphate + ATP -> Adenosyl cobinamide phosphate + ADP + H+ + phosphate  (cytosol)
   Genes: 1182737.3.1808.peg

10. precorrin-4 C11-methyltransferase, EC 2.1.1.133
   S-Adenosyl-L-methionine + cobalt-precorrin 4 -> S-Adenosyl-L-homocysteine + cobalt-precorrin 5 + H+  (cytosol)

11. S adenosyl L methionine precorrin 1 C methyltransferase
   S-Adenosyl-L-methionine + Precorrin 1 <-> S-Adenosyl-L-homocysteine + dihydrosirohydrochlorin  (cytosol)
   Genes: A31O_RS04015

12. S adenosyl L methionine uroporphyrinogen III C methyltransferase
   S-Adenosyl-L-methionine + Uroporphyrinogen III <-> S-Adenosyl-L-homocysteine + H+ + Precorrin 1  (cytosol)
   Genes: A31O_RS04015

13. sirohydrochlorin dehydrogenase (NAD), EC 1.3.1.76, 2.1.1.107
   dihydrosirohydrochlorin + NAD+ -> H+ + NADH + sirohydrochlorin  (cytosol)
   Genes: 1182737.3.4401_1_2.peg or 1182737.3.4401_1_2.peg

14. sirohydrochlorin ferrochelatase, EC 2.1.1.107, 1.3.1.76, 4.99.1.4
   Fe2+ + sirohydrochlorin -> 3 H+ + Siroheme  (cytosol)
   Genes: A31O_RS04015

15. precorrin-5 C1-methyltransferase, EC 2.1.1.-
   S-Adenosyl-L-methionine + cobalt-precorrin 5 + H2O -> Acetaldehyde + S-Adenosyl-L-homocysteine + cobalt-precorrin 6 + H+  (cytosol)

16. Oxygen Independent coproporphyrinogen-III oxidase, EC 1.3.99.22
   2 S-Adenosyl-L-methionine + Coproporphyrinogen III -> 2 CO2 + 2 5-Deoxyadenosine + 2 L-methionine + Protoporphyrinogen IX  (cytosol)
   Genes: A31O_RS01310

17. protoporphyrinogen oxidase (anaerobic), EC 1.3.3.4
   3 Fumarate + Protoporphyrinogen IX -> Protoporphyrin + 3 Succinate  (cytosol)
   Genes: A31O_RS01385

18. cob(II)yrinic acid a,c-diamide reductase, EC 1.16.8.1
   2 Cob(II)yrinate a,c diamide + NADH -> 2 Cob(I)yrinate a,c diamide + H+ + NAD+  (cytosol)

19. cob(I)yrinic acid a,c-diamide adenosyltransferase, EC 2.5.1.17
   ATP + Cob(I)yrinate a,c diamide + H+ -> Adenosyl cobyrinate diamide + triphosphate(5-)  (cytosol)
   Genes: 1182737.3.1420_31.peg or 1182737.3.2092_29.peg

20. L threonine kinase, EC 2.7.1.177
   ATP + L-threonine -> ADP + H+ + L-Threonine O-3-phosphate  (cytosol)

21. alpha-ribazole 5-phosphate phosphatase, EC 3.1.3.-
   N1-(5-Phospho-alpha-D-ribosyl)-5,6-dimethylbenzimidazole + H2O -> phosphate + N1-(alpha-D-ribosyl)-5,6-dimethylbenzimidazole  (cytosol)
   Genes: A31O_RS18525

Genes: 1182737.3.2875_35.peg, WP_001307158.1, 1182737.3.1808.peg, A31O_RS11195, WP_000951845.1, A31O_RS21710, 1182737.3.2874_37.peg, A31O_RS18120, A31O_RS14995, A31O_RS01310, 1182737.3.1420_31.peg, 1182737.3.2092_29.peg, A31O_RS04015, A31O_RS01385, A31O_RS18525, 1182737.3.4401_1_2.peg

Subsystem: Vitamin B12 metabolism